Hyphomicrobium-nitrativorans (paromita98/RECONSTRUCTION-OF-GENOME-SCALE-METABOLIC-MODEL): pentose phosphate pathway (non-oxidative branch) II
Organism: Hyphomicrobium nitrativorans
17 reactions and 4 genes.

1. D-fructose-1,6-bisphosphate D-glyceraldehyde-3-phosphate-lyase (glycerone-phosphate-forming) (rxn00786_c0), EC 4.1.2.13, 4.1.2.7
   D-fructose-1,6-bisphosphate ⇌ Glycerone-phosphate + Glyceraldehyde3-phosphate  (cytosol)
   Genes: NC_022997_1_1747391_1746390
   KEGG R01068; MetaNetX MNXR99459

2. Sedoheptulose 1,7-bisphosphate D-glyceraldehyde-3-phosphate-lyase (rxn01334_c0), EC 4.1.2.13, 4.1.2.7
   Sedoheptulose 1,7-bisphosphate ⇌ Glycerone-phosphate + D-Erythrose4-phosphate  (cytosol)
   Genes: NC_022997_1_1747391_1746390
   KEGG R01829; MetaNetX MNXR99461

3. D-Fructose 1-phosphate D-glyceraldehyde-3-phosphate-lyase (rxn01870_c0), EC 4.1.2.13, 4.1.2.7
   D-fructose-1-phosphate ⇌ Glycerone-phosphate + D-Glyceraldehyde  (cytosol)
   Genes: NC_022997_1_1747391_1746390
   KEGG R02568; MetaNetX MNXR99460

4. beta-D-fructose-1,6-bisphosphate D-glyceraldehyde-3-phosphate-lyase (glycerone-phosphate-forming) (rxn15116_c0), EC 4.1.2.13, 4.1.2.7
   1,6-di-O-phosphonato-beta-D-fructofuranose ⇌ Glycerone-phosphate + Glyceraldehyde3-phosphate  (cytosol)
   Genes: NC_022997_1_1747391_1746390

5. D-Fructose 6-phosphate:D-glyceraldehyde-3-phosphate glycolaldehyde transferase (rxn00785_c0), EC 2.2.1.1
   D-fructose-6-phosphate + Glyceraldehyde3-phosphate ⇌ D-Xylulose5-phosphate + D-Erythrose4-phosphate  (cytosol)
   Genes: NC_022997_1_2320607_2318691
   KEGG R01067; MetaNetX MNXR106812

6. D-Ribulose-5-phosphate 3-epimerase (rxn01116_c0), EC 5.1.3.1
   D-Ribulose5-phosphate ⇌ D-Xylulose5-phosphate  (cytosol)
   Genes: NC_022997_1_1239044_1238439
   KEGG R01529; MetaNetX MNXR104083

7. Sedoheptulose-7-phosphate:D-glyceraldehyde-3-phosphate glycolaldehyde transferase (rxn01200_c0), EC 2.2.1.1
   Glyceraldehyde3-phosphate + Sedoheptulose7-phosphate ⇌ ribose-5-phosphate + D-Xylulose5-phosphate  (cytosol)
   Genes: NC_022997_1_2320607_2318691
   MetaNetX MNXR107105

8. D-ribose-5-phosphate aldose-ketose-isomerase (rxn00777_c0), EC 5.3.1.6
   ribose-5-phosphate ⇌ D-Ribulose5-phosphate  (cytosol)
   Genes: NC_022997_1_2130345_2131013
   MetaNetX MNXR106809

9. D-ribose-5-phosphate aldose-ketose-isomerase (rxn15114_c0), EC 5.3.1.6
   alpha-D-Ribose 5-phosphate ⇌ D-Ribulose5-phosphate  (cytosol)
   Genes: NC_022997_1_2130345_2131013

10. sedoheptulose-7-phosphate:D-glyceraldehyde-3-phosphate glycolaldehydetransferase (rxn04443_c0), EC 2.2.1.1
   ribose-5-phosphate + Aminofructose 6-phosphate ⇌ Sedoheptulose7-phosphate + Iminoerythrose 4-phosphate  (cytosol)
   Genes: NC_022997_1_2320607_2318691
   MetaNetX MNXR110376

11. D-Sedoheptulose-7-phosphate:thiamin diphosphate glycolaldehydetransferase (rxn04678_c0), EC 2.2.1.1
   TPP + Sedoheptulose7-phosphate ⇌ ribose-5-phosphate + 2-(1,2-Dihydroxyethyl)-TPP  (cytosol)
   Genes: NC_022997_1_2320607_2318691
   MetaNetX MNXR110600

12. D-xylulose-5-phosphate:thiamin diphosphate glycolaldehydetransferase (rxn04676_c0), EC 2.2.1.1
   TPP + D-Xylulose5-phosphate ⇌ Glyceraldehyde3-phosphate + 2-(1,2-Dihydroxyethyl)-TPP  (cytosol)
   Genes: NC_022997_1_2320607_2318691
   KEGG R06861; MetaNetX MNXR110598

13. Sedoheptulose-7-phosphate:D-glyceraldehyde-3-phosphate glycolaldehyde transferase (rxn15228_c0), EC 2.2.1.1
   Glyceraldehyde3-phosphate + Sedoheptulose7-phosphate ⇌ D-Xylulose5-phosphate + alpha-D-Ribose 5-phosphate  (cytosol)
   Genes: NC_022997_1_2320607_2318691

14. beta-D-Fructose 6-phosphate:D-glyceraldehyde-3-phosphate glycolaldehyde transferase (rxn15271_c0), EC 2.2.1.1
   Glyceraldehyde3-phosphate + 6-O-phosphonato-beta-D-fructofuranose ⇌ D-Xylulose5-phosphate + D-Erythrose4-phosphate  (cytosol)
   Genes: NC_022997_1_2320607_2318691

15. sedoheptulose-7-phosphate:D-glyceraldehyde-3-phosphate glycolaldehydetransferase (rxn15630_c0), EC 2.2.1.1
   Aminofructose 6-phosphate + alpha-D-Ribose 5-phosphate ⇌ Sedoheptulose7-phosphate + Iminoerythrose 4-phosphate  (cytosol)
   Genes: NC_022997_1_2320607_2318691

16. D-Sedoheptulose-7-phosphate:thiamin diphosphate glycolaldehydetransferase (rxn15640_c0), EC 2.2.1.1
   TPP + Sedoheptulose7-phosphate ⇌ 2-(1,2-Dihydroxyethyl)-TPP + alpha-D-Ribose 5-phosphate  (cytosol)
   Genes: NC_022997_1_2320607_2318691

17. Ribulose Phosphate 3 Epimerase (rxn33862_c0), EC 5.1.3.1
   L-ribulose-5-phosphate ⇌ L-Xylulose 5-phosphate  (cytosol)
   Genes: NC_022997_1_1239044_1238439

Genes: NC_022997_1_2130345_2131013, NC_022997_1_2320607_2318691, NC_022997_1_1747391_1746390, NC_022997_1_1239044_1238439